AGORA2 Bacillus cereus BAG2O 3: Ascorbate and aldarate metabolism
Organism: Bacillus cereus BAG2O 3
7 reactions and 7 genes.

1. galactarate dehydratase (GALCTD), EC 4.2.1.42
   D-Galactarate => 5-Dehydro-4-deoxy-D-glucarate + Water  (cytosol)
   Genes: ICS_RS25420 or WP_016088869.1 or ICS_RS21825

2. 5-Dehydro-4-deoxy-D-glucarate hydro-lyase (decarboxylating), irreversible (D4DGCDi)
   5-Dehydro-4-deoxy-D-glucarate + proton => 2,5-Dioxopentanoate + Carbon dioxide + Water  (cytosol)
   Genes: WP_016087008.1

3. glucarate dehydratase (GLCRD), EC 4.2.1.40
   D-glucarate(2-) => 5-Dehydro-4-deoxy-D-glucarate + Water  (cytosol)
   Genes: WP_016089986.1

4. D-glucarate hydro-lyase (GLCRHL), EC 4.2.1.40
   D-glucarate(2-) => 2-Dehydro-3-deoxy-D-glucarate + Water  (cytosol)
   Genes: WP_016089986.1

5. L-gulono-1,4-lactone oxidase (EC 1.1.3.8) (GULLACO)
   L-ascorbate + proton <=> L-xylo-Hexulonolactone  (cytosol)
   Genes: ICS_RS24465

6. L-gulono-1,4-lactone oxidase (EC 1.1.3.8) (GULLACOX)
   L-gulono-1,4-lactone + O2 => Hydrogen peroxide + L-xylo-Hexulonolactone  (cytosol)
   Genes: ICS_RS24465

7. L-Gulono-1,4-lactone lactonohydrolase (LGCN14LACH)
   L-gulono-1,4-lactone + Water <=> L-gulonate + proton  (cytosol)
   Genes: WP_016085306.1